One subsystem of output_orthofinder_from_UTI89 (PaulineGHG/aucomana), a genome-scale metabolic model of an organism or community that the file does not name: 3 reactions and 3 genes.

- ATP + AMP <=> 2 ADP in the cytosol. adenylate kinase, encoded by LF82_0040.
- GTP + L-aspartate + IMP => 2 H+ + adenylo-succinate + phosphate + GDP in the cytosol. PurA, subunit of adenylosuccinate synthase, encoded by LF82_1773.
- adenylo-succinate <=> AMP + fumarate in the cytosol. adenylosuccinate lyase, encoded by LF82_1774.

Subsystem: adenosine ribonucleotides de novo biosynthesis